A KEGG organism pathway
Organism: Staphylococcus kloosii (Prokaryotes > Bacteria > Bacilli > Staphylococcus)
The steps and any description are KEGG's general ones. This genome's genes are matched to them by orthology.

[Reaction sequence 1]
Step 1: Pyruvate => (S)-2-Acetolactate. (S)-2-Acetolactate + CO2 <=> 2 Pyruvate (R00226, EC 2.2.1.6). Catalysed by acetolactate synthase I/II/III large subunit: ilvB (C7J89_05695); acetolactate synthase I/III small subunit: ilvN (C7J89_05690).
Step 2: (S)-2-Acetolactate <=> 3-Hydroxy-3-methyl-2-oxobutanoic acid (R05071, EC 1.1.1.86). Catalysed by ketol-acid reductoisomerase: C7J89_05685.
Step 3: 3-Hydroxy-3-methyl-2-oxobutanoic acid => (R)-2,3-Dihydroxy-3-methylbutanoate. (R)-2,3-Dihydroxy-3-methylbutanoate + NADP+ <=> 3-Hydroxy-3-methyl-2-oxobutanoic acid + NADPH + H+ (R04440, EC 1.1.1.86). Catalysed by ketol-acid reductoisomerase: C7J89_05685.
* Alternative to steps 2-3: (S)-2-Acetolactate => (R)-2,3-Dihydroxy-3-methylbutanoate. (R)-2,3-Dihydroxy-3-methylbutanoate + NADP+ <=> (S)-2-Acetolactate + NADPH + H+ (R04439, EC 1.1.1.86). Catalysed by ketol-acid reductoisomerase: C7J89_05685.
Step 4: (R)-2,3-Dihydroxy-3-methylbutanoate => 3-Methyl-2-oxobutanoic acid. (R)-2,3-Dihydroxy-3-methylbutanoate <=> 3-Methyl-2-oxobutanoic acid + H2O (R04441, EC 4.2.1.9). Catalysed by dihydroxy-acid dehydratase: ilvD (C7J89_02660), ilvD (C7J89_05700).
Step 5: 3-Methyl-2-oxobutanoic acid <=> L-Valine. L-Valine + 2-Oxoglutarate <=> 3-Methyl-2-oxobutanoic acid + L-Glutamate (R01214, EC 2.6.1.42). Catalysed by branched-chain amino acid aminotransferase: C7J89_12670.
Step 6: New starting compound: 2-Oxobutanoate => (S)-2-Aceto-2-hydroxybutanoate. Pyruvate + 2-Oxobutanoate <=> (S)-2-Aceto-2-hydroxybutanoate + CO2 (R08648, EC 2.2.1.6). Catalysed by acetolactate synthase I/II/III large subunit: ilvB; acetolactate synthase I/III small subunit: ilvN.
Step 7: (S)-2-Aceto-2-hydroxybutanoate <=> (R)-3-Hydroxy-3-methyl-2-oxopentanoate (R05069, EC 1.1.1.86). Catalysed by ketol-acid reductoisomerase: C7J89_05685.
Step 8: (R)-3-Hydroxy-3-methyl-2-oxopentanoate => (R)-2,3-Dihydroxy-3-methylpentanoate. (R)-2,3-Dihydroxy-3-methylpentanoate + NADP+ <=> (R)-3-Hydroxy-3-methyl-2-oxopentanoate + NADPH + H+ (R05068, EC 1.1.1.86). Catalysed by ketol-acid reductoisomerase: C7J89_05685.
Step 9: (R)-2,3-Dihydroxy-3-methylpentanoate => (S)-3-Methyl-2-oxopentanoic acid. (R)-2,3-Dihydroxy-3-methylpentanoate <=> (S)-3-Methyl-2-oxopentanoic acid + H2O (R05070, EC 4.2.1.9). Catalysed by dihydroxy-acid dehydratase: ilvD.
Step 10: (S)-3-Methyl-2-oxopentanoic acid <=> L-Isoleucine. L-Isoleucine + 2-Oxoglutarate <=> (S)-3-Methyl-2-oxopentanoic acid + L-Glutamate (R02199, EC 2.6.1.42). Catalysed by branched-chain amino acid aminotransferase: C7J89_12670.

[Reaction sequence 2 (genes listed for only part of it)]
Step 1: L-Aspartate => 4-Phospho-L-aspartate. ATP + L-Aspartate <=> ADP + 4-Phospho-L-aspartate (R00480, EC 2.7.2.4). Catalysed by aspartate kinase: C7J89_08870, C7J89_09185.
Step 2: 4-Phospho-L-aspartate => L-Aspartate 4-semialdehyde. L-Aspartate 4-semialdehyde + Orthophosphate + NADP+ <=> 4-Phospho-L-aspartate + NADPH + H+ (R02291, EC 1.2.1.11). Catalysed by aspartate-semialdehyde dehydrogenase: C7J89_08865.
Step 3: L-Aspartate 4-semialdehyde => L-Homoserine. L-Homoserine + NAD+ <=> L-Aspartate 4-semialdehyde + NADH + H+ (R01773, EC 1.1.1.3). Catalysed by homoserine dehydrogenase: C7J89_09180. Alternatively: L-Homoserine + NADP+ <=> L-Aspartate 4-semialdehyde + NADPH + H+ (R01775, EC 1.1.1.3). Catalysed by homoserine dehydrogenase: C7J89_09180.
Step 4: L-Homoserine => O-Succinyl-L-homoserine. Succinyl-CoA + L-Homoserine <=> CoA + O-Succinyl-L-homoserine (R01777, EC 2.3.1.46). Catalysed by homoserine O-acetyltransferase/O-succinyltransferase: C7J89_01530.
Step 5: O-Succinyl-L-homoserine => L-Cystathionine. O-Succinyl-L-homoserine + L-Cysteine <=> L-Cystathionine + Succinate (R03260, EC 2.5.1.48). Catalysed by cystathionine gamma-synthase: C7J89_01235.
Step 6: From the product of step 3: L-Homoserine => O-Phospho-L-homoserine. ATP + L-Homoserine <=> ADP + O-Phospho-L-homoserine (R01771, EC 2.7.1.39). Catalysed by homoserine kinase: C7J89_09170.
Step 7: O-Phospho-L-homoserine => L-Cystathionine. Reaction R13363. No gene is listed for this step.
Step 8: L-Cystathionine => L-Homocysteine. L-Cystathionine + H2O <=> L-Homocysteine + Ammonia + Pyruvate (R01286, EC 4.4.1.13). Catalysed by cysteine-S-conjugate beta-lyase: C7J89_01240.
Step 9: L-Homocysteine => L-Methionine. 5-Methyltetrahydrofolate + L-Homocysteine <=> Tetrahydrofolate + L-Methionine (R00946, EC 2.1.1.13). Catalysed by methionine synthase / methylenetetrahydrofolate reductase (NADH): C7J89_01245. Alternatively: 5-Methyltetrahydropteroyltri-L-glutamate + L-Homocysteine <=> Tetrahydropteroyltri-L-glutamate + L-Methionine (R04405, EC 2.1.1.14). Catalysed by 5-methyltetrahydropteroyltriglutamate--homocysteine methyltransferase: metE (C7J89_01250).

[Reaction sequence 3]
Step 1: Phosphoenolpyruvate + D-Erythrose 4-phosphate => 2-Dehydro-3-deoxy-D-arabino-heptonate 7-phosphate. Phosphoenolpyruvate + D-Erythrose 4-phosphate + H2O <=> 2-Dehydro-3-deoxy-D-arabino-heptonate 7-phosphate + Orthophosphate (R01826, EC 2.5.1.54). Catalysed by 3-deoxy-7-phosphoheptulonate synthase / chorismate mutase: C7J89_07230.
Step 2: 2-Dehydro-3-deoxy-D-arabino-heptonate 7-phosphate => 3-Dehydroquinate. 2-Dehydro-3-deoxy-D-arabino-heptonate 7-phosphate <=> 3-Dehydroquinate + Orthophosphate (R03083, EC 4.2.3.4). Catalysed by 3-dehydroquinate synthase: C7J89_08495.
Step 3: 3-Dehydroquinate => 3-Dehydroshikimate. 3-Dehydroquinate <=> 3-Dehydroshikimate + H2O (R03084, EC 4.2.1.10). Catalysed by 3-dehydroquinate dehydratase I: C7J89_11420.
Step 4: 3-Dehydroshikimate => Shikimate. Shikimate + NADP+ <=> 3-Dehydroshikimate + NADPH + H+ (R02413, EC 1.1.1.25). Catalysed by shikimate dehydrogenase: aroE (C7J89_07900).
Step 5: Shikimate => Shikimate 3-phosphate. ATP + Shikimate <=> ADP + Shikimate 3-phosphate (R02412, EC 2.7.1.71). Catalysed by shikimate kinase: C7J89_08190.
Step 6: Shikimate 3-phosphate => 5-O-(1-Carboxyvinyl)-3-phosphoshikimate. Phosphoenolpyruvate + Shikimate 3-phosphate <=> Orthophosphate + 5-O-(1-Carboxyvinyl)-3-phosphoshikimate (R03460, EC 2.5.1.19). Catalysed by 3-phosphoshikimate 1-carboxyvinyltransferase: aroA (C7J89_08500).
Step 7: 5-O-(1-Carboxyvinyl)-3-phosphoshikimate => Chorismate. 5-O-(1-Carboxyvinyl)-3-phosphoshikimate <=> Chorismate + Orthophosphate (R01714, EC 4.2.3.5). Catalysed by chorismate synthase: C7J89_08490.

[Reaction sequence 4]
Step 1: Glycerone phosphate <=> D-Glyceraldehyde 3-phosphate. D-Glyceraldehyde 3-phosphate <=> Glycerone phosphate (R01015, EC 5.3.1.1). Catalysed by triosephosphate isomerase (TIM): C7J89_11595.
Step 2: D-Glyceraldehyde 3-phosphate <=> 3-Phospho-D-glyceroyl phosphate. D-Glyceraldehyde 3-phosphate + Orthophosphate + NAD+ <=> 3-Phospho-D-glyceroyl phosphate + NADH + H+ (R01061, EC 1.2.1.12, 1.2.1.59). Catalysed by glyceraldehyde 3-phosphate dehydrogenase (phosphorylating): gap (C7J89_11605); glyceraldehyde-3-phosphate dehydrogenase (NAD(P)+) (phosphorylating): gap (C7J89_07485). Alternatively: D-Glyceraldehyde 3-phosphate + Orthophosphate + NADP+ <=> 3-Phospho-D-glyceroyl phosphate + NADPH + H+ (R01063, EC 1.2.1.59). Catalysed by glyceraldehyde-3-phosphate dehydrogenase (NAD(P)+) (phosphorylating): gap.
Step 3: 3-Phospho-D-glyceroyl phosphate <=> 3-Phospho-D-glycerate. ATP + 3-Phospho-D-glycerate <=> ADP + 3-Phospho-D-glyceroyl phosphate (R01512, EC 2.7.2.3). Catalysed by phosphoglycerate kinase: pgk (C7J89_11600).
Step 4: 3-Phospho-D-glycerate <=> 2-Phospho-D-glycerate. 2-Phospho-D-glycerate <=> 3-Phospho-D-glycerate (R01518, EC 5.4.2.11, 5.4.2.12). Catalysed by 2,3-bisphosphoglycerate-dependent phosphoglycerate mutase: C7J89_00800, gpmA (C7J89_04040); 2,3-bisphosphoglycerate-independent phosphoglycerate mutase: C7J89_11590.
Step 5: 2-Phospho-D-glycerate <=> Phosphoenolpyruvate. 2-Phospho-D-glycerate <=> Phosphoenolpyruvate + H2O (R00658, EC 4.2.1.11). Catalysed by enolase 1/2/3: C7J89_11585.
Step 6: Phosphoenolpyruvate => Pyruvate. ATP + Pyruvate <=> ADP + Phosphoenolpyruvate (R00200, EC 2.7.1.40). Catalysed by pyruvate kinase: pyk (C7J89_07440).

[Reaction sequence 5]
Step 1: Chorismate => Anthranilate. Chorismate + Ammonia <=> Anthranilate + Pyruvate + H2O (R00985, EC 4.1.3.27). Catalysed by anthranilate synthase component I: C7J89_08975; anthranilate synthase component II: C7J89_08970. Alternatively: Chorismate + L-Glutamine <=> Anthranilate + Pyruvate + L-Glutamate (R00986, EC 4.1.3.27). Catalysed by anthranilate synthase component I: C7J89_08975; anthranilate synthase component II: C7J89_08970.
Step 2: Anthranilate => N-(5-Phospho-D-ribosyl)anthranilate. N-(5-Phospho-D-ribosyl)anthranilate + Diphosphate <=> Anthranilate + 5-Phospho-alpha-D-ribose 1-diphosphate (R01073, EC 2.4.2.18). Catalysed by anthranilate phosphoribosyltransferase: trpD (C7J89_08965).
Step 3: N-(5-Phospho-D-ribosyl)anthranilate <=> 1-(2-Carboxyphenylamino)-1-deoxy-D-ribulose 5-phosphate (R03509, EC 5.3.1.24). Catalysed by phosphoribosylanthranilate isomerase: C7J89_08955.
Step 4: 1-(2-Carboxyphenylamino)-1-deoxy-D-ribulose 5-phosphate => Indoleglycerol phosphate. 1-(2-Carboxyphenylamino)-1-deoxy-D-ribulose 5-phosphate <=> Indoleglycerol phosphate + CO2 + H2O (R03508, EC 4.1.1.48). Catalysed by indole-3-glycerol phosphate synthase: C7J89_08960.
Step 5: Indoleglycerol phosphate => L-Tryptophan. L-Serine + Indoleglycerol phosphate <=> L-Tryptophan + D-Glyceraldehyde 3-phosphate + H2O (R02722, EC 4.2.1.20). Catalysed by tryptophan synthase alpha chain: C7J89_08945; tryptophan synthase beta chain: trpB (C7J89_08950).

[Reaction sequence 6]
Step 1: D-Fructose 6-phosphate + D-Glyceraldehyde 3-phosphate <=> D-Erythrose 4-phosphate + D-Xylulose 5-phosphate (R01067, EC 2.2.1.1). Catalysed by transketolase: tkt (C7J89_09110).
Step 2: D-Erythrose 4-phosphate + D-Fructose 6-phosphate <=> Sedoheptulose 7-phosphate + D-Glyceraldehyde 3-phosphate. Sedoheptulose 7-phosphate + D-Glyceraldehyde 3-phosphate <=> D-Erythrose 4-phosphate + D-Fructose 6-phosphate (R08575, EC 2.2.1.2). Catalysed by transaldolase: C7J89_07030.
Step 3: Sedoheptulose 7-phosphate + D-Glyceraldehyde 3-phosphate <=> D-Ribose 5-phosphate + D-Xylulose 5-phosphate (R01641, EC 2.2.1.1). Catalysed by transketolase: tkt.
Step 4: D-Xylulose 5-phosphate <=> D-Ribulose 5-phosphate. D-Ribulose 5-phosphate <=> D-Xylulose 5-phosphate (R01529, EC 5.1.3.1). Catalysed by ribulose-phosphate 3-epimerase: C7J89_09725.
Step 5: D-Ribulose 5-phosphate <=> D-Ribose 5-phosphate. D-Ribose 5-phosphate <=> D-Ribulose 5-phosphate (R01056, EC 5.3.1.6). Catalysed by ribose 5-phosphate isomerase A: C7J89_04410; ribose 5-phosphate isomerase B: rpiB (C7J89_04200).

[Reaction sequence 7]
Step 1: D-Ribulose 5-phosphate + Formaldehyde <=> D-arabino-Hex-3-ulose 6-phosphate (R05338, EC 4.1.2.43). Catalysed by 3-hexulose-6-phosphate synthase: hxlA (C7J89_12605).
Step 2: D-arabino-Hex-3-ulose 6-phosphate <=> D-Fructose 6-phosphate (R05339, EC 5.3.1.27). Catalysed by 6-phospho-3-hexuloisomerase: hxlB (C7J89_12600).
Step 3: D-Fructose 6-phosphate <=> D-Fructose 1,6-bisphosphate. ATP + D-Fructose 6-phosphate <=> ADP + D-Fructose 1,6-bisphosphate (R00756, EC 2.7.1.11). Catalysed by 6-phosphofructokinase 1: pfkA (C7J89_07435).
Step 4: D-Fructose 1,6-bisphosphate <=> D-Glyceraldehyde 3-phosphate. D-Fructose 1,6-bisphosphate <=> Glycerone phosphate + D-Glyceraldehyde 3-phosphate (R01068, EC 4.1.2.13). Catalysed by fructose-bisphosphate aldolase, class I: C7J89_02980; fructose-bisphosphate aldolase, class II: fba (C7J89_05350).

[Reaction sequence 8]
Step 1: Oxaloacetate + Acetyl-CoA => Citrate. Citrate + CoA <=> Acetyl-CoA + H2O + Oxaloacetate (R00351, EC 2.3.3.1, 2.3.3.5). Catalysed by citrate synthase: C7J89_07450.
Step 2: Citrate => Isocitrate. Citrate <=> cis-Aconitate + H2O (R01325, EC 4.2.1.3). Catalysed by aconitate hydratase: acnA (C7J89_09070). Then: Isocitrate <=> cis-Aconitate + H2O (R01900, EC 4.2.1.3). Catalysed by aconitate hydratase: acnA. Alternatively: Citrate <=> Isocitrate (R01324, EC 4.2.1.3). Catalysed by aconitate hydratase: acnA.
Step 3: Isocitrate => 2-Oxoglutarate. Isocitrate + NADP+ <=> Oxalosuccinate + NADPH + H+ (R01899, EC 1.1.1.42). Catalysed by isocitrate dehydrogenase: C7J89_07455. Then: Oxalosuccinate <=> 2-Oxoglutarate + CO2 (R00268, EC 1.1.1.42). Catalysed by isocitrate dehydrogenase: C7J89_07455. Alternatively: Isocitrate + NADP+ <=> 2-Oxoglutarate + CO2 + NADPH + H+ (R00267, EC 1.1.1.42). Catalysed by isocitrate dehydrogenase: C7J89_07455.

[Reaction sequence 9]
Step 1: Carbamoyl phosphate + L-Ornithine => L-Citrulline. Carbamoyl phosphate + L-Ornithine <=> Orthophosphate + L-Citrulline (R01398, EC 2.1.3.3). Catalysed by ornithine carbamoyltransferase: argF (C7J89_03135).
Step 2: L-Citrulline + L-Aspartate => N-(L-Arginino)succinate. ATP + L-Citrulline + L-Aspartate <=> AMP + Diphosphate + N-(L-Arginino)succinate (R01954, EC 6.3.4.5). Catalysed by argininosuccinate synthase: C7J89_11150.
Step 3: N-(L-Arginino)succinate => L-Arginine + Fumarate. N-(L-Arginino)succinate <=> Fumarate + L-Arginine (R01086, EC 4.3.2.1). Catalysed by argininosuccinate lyase: argH (C7J89_11155).

[Reaction sequence 10]
Step 1: L-Serine => O-Acetyl-L-serine. L-Serine + Acetyl-CoA <=> O-Acetyl-L-serine + CoA (R00586, EC 2.3.1.30). Catalysed by serine O-acetyltransferase: cysE (C7J89_13015).
Step 2: O-Acetyl-L-serine + Hydrogen sulfide => L-Cysteine. O-Acetyl-L-serine + Hydrogen sulfide <=> L-Cysteine + Acetate (R00897, EC 2.5.1.47). Catalysed by cysteine synthase: cysK (C7J89_00085).

[Reaction sequence 11 (genes listed for only part of it)]
Step 1: L-Aspartate => 4-Phospho-L-aspartate. Reaction R00480 (C7J89_08870, C7J89_09185), as in step 1 of reaction sequence 2.
Step 2: 4-Phospho-L-aspartate => L-Aspartate 4-semialdehyde. Reaction R02291 (C7J89_08865), as in step 2 of reaction sequence 2.
Step 3: L-Aspartate 4-semialdehyde => (2S,4S)-4-Hydroxy-2,3,4,5-tetrahydrodipicolinate. L-Aspartate 4-semialdehyde + Pyruvate <=> (2S,4S)-4-Hydroxy-2,3,4,5-tetrahydrodipicolinate + H2O (R10147, EC 4.3.3.7). Catalysed by 4-hydroxy-tetrahydrodipicolinate synthase: C7J89_08860.
Step 4: (2S,4S)-4-Hydroxy-2,3,4,5-tetrahydrodipicolinate => 2,3,4,5-Tetrahydrodipicolinate. 2,3,4,5-Tetrahydrodipicolinate + NAD+ + H2O <=> (2S,4S)-4-Hydroxy-2,3,4,5-tetrahydrodipicolinate + NADH + H+ (R04198, EC 1.17.1.8). Catalysed by 4-hydroxy-tetrahydrodipicolinate reductase: C7J89_08855. Alternatively: 2,3,4,5-Tetrahydrodipicolinate + NADP+ + H2O <=> (2S,4S)-4-Hydroxy-2,3,4,5-tetrahydrodipicolinate + NADPH + H+ (R04199, EC 1.17.1.8). Catalysed by 4-hydroxy-tetrahydrodipicolinate reductase: C7J89_08855.
Step 5: 2,3,4,5-Tetrahydrodipicolinate => N-Acetyl-L-2-amino-6-oxopimelate. 2,3,4,5-Tetrahydrodipicolinate + Acetyl-CoA + H2O <=> N-Acetyl-L-2-amino-6-oxopimelate + CoA (R04364, EC 2.3.1.89). Catalysed by tetrahydrodipicolinate N-acetyltransferase: dapD (C7J89_08850).
Step 6: N-Acetyl-L-2-amino-6-oxopimelate => N6-Acetyl-LL-2,6-diaminoheptanedioate. N6-Acetyl-LL-2,6-diaminoheptanedioate + 2-Oxoglutarate <=> N-Acetyl-L-2-amino-6-oxopimelate + L-Glutamate (R04467, EC 2.6.1.-). Catalysed by aminotransferase: C7J89_10480.
Step 7: N6-Acetyl-LL-2,6-diaminoheptanedioate => LL-2,6-Diaminoheptanedioate. Reaction R02733. No gene is listed for this step.
Step 8: LL-2,6-Diaminoheptanedioate => meso-2,6-Diaminoheptanedioate. Reaction R02735. No gene is listed for this step.
Step 9: meso-2,6-Diaminoheptanedioate => L-Lysine. meso-2,6-Diaminoheptanedioate <=> L-Lysine + CO2 (R00451, EC 4.1.1.20). Catalysed by diaminopimelate decarboxylase: lysA (C7J89_08835).

[Reaction sequence 12 (genes listed for only part of it)]
Step 1: 5-Phospho-alpha-D-ribose 1-diphosphate => 1-(5-Phospho-D-ribosyl)-ATP. 1-(5-Phospho-D-ribosyl)-ATP + Diphosphate <=> ATP + 5-Phospho-alpha-D-ribose 1-diphosphate (R01071, EC 2.4.2.17). Catalysed by ATP phosphoribosyltransferase: C7J89_03870.
Step 2: 1-(5-Phospho-D-ribosyl)-ATP => Phosphoribosyl-AMP. 1-(5-Phospho-D-ribosyl)-ATP + H2O <=> Phosphoribosyl-AMP + Diphosphate (R04035, EC 3.6.1.31). Catalysed by phosphoribosyl-AMP cyclohydrolase / phosphoribosyl-ATP pyrophosphohydrolase: C7J89_03835.
Step 3: Phosphoribosyl-AMP => 5-(5-Phospho-D-ribosylaminoformimino)-1-(5-phosphoribosyl)-imidazole-4-carboxamide. Phosphoribosyl-AMP + H2O <=> 5-(5-Phospho-D-ribosylaminoformimino)-1-(5-phosphoribosyl)-imidazole-4-carboxamide (R04037, EC 3.5.4.19). Catalysed by phosphoribosyl-AMP cyclohydrolase / phosphoribosyl-ATP pyrophosphohydrolase: C7J89_03835.
Step 4: 5-(5-Phospho-D-ribosylaminoformimino)-1-(5-phosphoribosyl)-imidazole-4-carboxamide <=> N-(5'-Phospho-D-1'-ribulosylformimino)-5-amino-1-(5''-phospho-D-ribosyl)-4-imidazolecarboxamide (R04640, EC 5.3.1.16). Catalysed by phosphoribosylformimino-5-aminoimidazole carboxamide ribotide isomerase: C7J89_03845.
Step 5: N-(5'-Phospho-D-1'-ribulosylformimino)-5-amino-1-(5''-phospho-D-ribosyl)-4-imidazolecarboxamide => D-erythro-1-(Imidazol-4-yl)glycerol 3-phosphate. N-(5'-Phospho-D-1'-ribulosylformimino)-5-amino-1-(5''-phospho-D-ribosyl)-4-imidazolecarboxamide + L-Glutamine <=> D-erythro-1-(Imidazol-4-yl)glycerol 3-phosphate + 1-(5'-Phosphoribosyl)-5-amino-4-imidazolecarboxamide + L-Glutamate (R04558, EC 4.3.2.10). Catalysed by imidazole glycerol-phosphate synthase subunit HisF: C7J89_03840; imidazole glycerol-phosphate synthase subunit HisH: hisH (C7J89_03850).
Step 6: D-erythro-1-(Imidazol-4-yl)glycerol 3-phosphate => 3-(Imidazol-4-yl)-2-oxopropyl phosphate. D-erythro-1-(Imidazol-4-yl)glycerol 3-phosphate <=> 3-(Imidazol-4-yl)-2-oxopropyl phosphate + H2O (R03457, EC 4.2.1.19). Catalysed by imidazoleglycerol-phosphate dehydratase: C7J89_03855.
Step 7: 3-(Imidazol-4-yl)-2-oxopropyl phosphate => L-Histidinol phosphate. L-Histidinol phosphate + 2-Oxoglutarate <=> 3-(Imidazol-4-yl)-2-oxopropyl phosphate + L-Glutamate (R03243, EC 2.6.1.9). Catalysed by histidinol-phosphate aminotransferase: C7J89_03860, hisC (C7J89_11865).
Step 8: L-Histidinol phosphate => L-Histidinol. Reaction R03013. No gene is listed for this step.
Step 9: L-Histidinol => L-Histidinal. L-Histidinol + NAD+ <=> L-Histidinal + NADH + H+ (R03012, EC 1.1.1.23). Catalysed by histidinol dehydrogenase: C7J89_03865.
Step 10: L-Histidinal => L-Histidine. L-Histidinal + H2O + NAD+ <=> L-Histidine + NADH + H+ (R01163, EC 1.1.1.23). Catalysed by histidinol dehydrogenase: C7J89_03865.

[Reaction sequence 13 (genes listed for only part of it)]
Step 1: L-Glutamate => N-Acetyl-L-glutamate. Acetyl-CoA + L-Glutamate <=> CoA + N-Acetyl-L-glutamate (R00259, EC 2.3.1.1). Catalysed by glutamate N-acetyltransferase / amino-acid N-acetyltransferase: C7J89_03085.
Step 2: N-Acetyl-L-glutamate => N-Acetyl-L-glutamate 5-phosphate. ATP + N-Acetyl-L-glutamate <=> ADP + N-Acetyl-L-glutamate 5-phosphate (R02649, EC 2.7.2.8). Catalysed by acetylglutamate kinase: argB (C7J89_03090).
Step 3: N-Acetyl-L-glutamate 5-phosphate => N-Acetyl-L-glutamate 5-semialdehyde. N-Acetyl-L-glutamate 5-semialdehyde + Orthophosphate + NADP+ <=> N-Acetyl-L-glutamate 5-phosphate + NADPH + H+ (R03443, EC 1.2.1.38). Catalysed by N-acetyl-gamma-glutamyl-phosphate reductase: C7J89_03080.
Step 4: N-Acetyl-L-glutamate 5-semialdehyde => N-Acetylornithine. Reaction R02283. No gene is listed for this step.
Step 5: N-Acetylornithine => L-Ornithine. N-Acetylornithine + L-Glutamate <=> L-Ornithine + N-Acetyl-L-glutamate (R02282, EC 2.3.1.35). Catalysed by glutamate N-acetyltransferase / amino-acid N-acetyltransferase: C7J89_03085.

[Reaction sequence 14 (genes listed for only part of it)]
Step 1: L-Methionine => S-Adenosyl-L-methionine. Orthophosphate + Diphosphate + S-Adenosyl-L-methionine <=> ATP + L-Methionine + H2O (R00177, EC 2.5.1.6). Catalysed by S-adenosylmethionine synthetase: C7J89_07000.
Step 2: S-Adenosyl-L-methionine => S-Adenosyl-L-homocysteine. Reaction R10404. No gene is listed for this step.
Step 3: S-Adenosyl-L-homocysteine => S-Ribosyl-L-homocysteine. S-Adenosyl-L-homocysteine + H2O <=> S-Ribosyl-L-homocysteine + Adenine (R00194, EC 3.2.2.9). Catalysed by adenosylhomocysteine nucleosidase: C7J89_07885.
Step 4: S-Ribosyl-L-homocysteine => L-Homocysteine. S-Ribosyl-L-homocysteine <=> (S)-4,5-Dihydroxypentane-2,3-dione + L-Homocysteine (R01291, EC 4.4.1.21). Catalysed by S-ribosylhomocysteine lyase: C7J89_05300.
Step 5: L-Homocysteine => L-Cystathionine. Reaction R10305. No gene is listed for this step.
Step 6: L-Cystathionine => L-Cysteine. L-Cystathionine + H2O <=> L-Cysteine + Ammonia + 2-Oxobutanoate (R01001, EC 4.4.1.1). Catalysed by cystathionine gamma-lyase / homocysteine desulfhydrase: C7J89_03245.

[Reaction sequence 15]
Step 1: Chorismate <=> Prephenate (R01715, EC 5.4.99.5). Catalysed by chorismate mutase: C7J89_07680; 3-deoxy-7-phosphoheptulonate synthase / chorismate mutase: C7J89_07230.
Step 2: Prephenate => Phenylpyruvate. Prephenate <=> Phenylpyruvate + H2O + CO2 (R01373, EC 4.2.1.51). Catalysed by prephenate dehydratase: C7J89_05915.
Step 3: Phenylpyruvate => L-Phenylalanine. L-Phenylalanine + 2-Oxoglutarate <=> Phenylpyruvate + L-Glutamate (R00694, EC 2.6.1.9). Catalysed by histidinol-phosphate aminotransferase: C7J89_03860, hisC.

[Reaction sequence 16]
Step 1: Chorismate => Prephenate. Reaction R01715 (C7J89_07680, C7J89_07230), as in step 1 of reaction sequence 15.
Step 2: Prephenate => 3-(4-Hydroxyphenyl)pyruvate. Prephenate + NAD+ <=> 3-(4-Hydroxyphenyl)pyruvate + CO2 + NADH + H+ (R01728, EC 1.3.1.12). Catalysed by prephenate dehydrogenase: C7J89_08985.
Step 3: 3-(4-Hydroxyphenyl)pyruvate => L-Tyrosine. L-Tyrosine + 2-Oxoglutarate <=> 3-(4-Hydroxyphenyl)pyruvate + L-Glutamate (R00734, EC 2.6.1.9). Catalysed by histidinol-phosphate aminotransferase: C7J89_03860, hisC.

[Reaction sequence 17 (genes listed for only part of it)]
Step 1: Pyruvate => (R)-2-Methylmalate. Reaction R07399. No gene is listed for this step.
Step 2: (R)-2-Methylmalate => 2-Methylmaleate. (R)-2-Methylmalate <=> 2-Methylmaleate + H2O (R03896, EC 4.2.1.35). Catalysed by 3-isopropylmalate/(R)-2-methylmalate dehydratase large subunit: leuC (C7J89_05670); 3-isopropylmalate/(R)-2-methylmalate dehydratase small subunit: leuD (C7J89_05665).
Step 3: 2-Methylmaleate => D-erythro-3-Methylmalate. 2-Methylmaleate + H2O <=> D-erythro-3-Methylmalate (R03898, EC 4.2.1.35). Catalysed by 3-isopropylmalate/(R)-2-methylmalate dehydratase large subunit: leuC; 3-isopropylmalate/(R)-2-methylmalate dehydratase small subunit: leuD.
Step 4: D-erythro-3-Methylmalate => 2-Oxobutanoate. 2-Oxobutanoate + CO2 + NADH + H+ <=> D-erythro-3-Methylmalate + NAD+ (R00994, EC 1.1.1.85). Catalysed by 3-isopropylmalate dehydrogenase: leuB (C7J89_05675).

[Further reactions]
* N-Succinyl-LL-2,6-diaminoheptanedioate => LL-2,6-Diaminoheptanedioate. N-Succinyl-LL-2,6-diaminoheptanedioate + H2O <=> Succinate + LL-2,6-Diaminoheptanedioate (R02734, EC 3.5.1.18). Catalysed by succinyl-diaminopimelate desuccinylase: C7J89_01345, C7J89_02830, C7J89_03095, C7J89_03570, C7J89_07160.
* L-Threonine => 2-Oxobutanoate. L-Threonine <=> 2-Oxobutanoate + Ammonia (R00996, EC 4.3.1.19). Catalysed by threonine dehydratase: C7J89_05660.
* L-Arginine => L-Ornithine + Urea. L-Arginine + H2O <=> L-Ornithine + Urea (R00551, EC 3.5.3.1). Catalysed by arginase: rocF (C7J89_05160).
* O-Phospho-L-homoserine => L-Threonine. O-Phospho-L-homoserine + H2O <=> L-Threonine + Orthophosphate (R01466, EC 4.2.3.1). Catalysed by threonine synthase: C7J89_09175.
* (S)-1-Pyrroline-5-carboxylate => L-Proline. L-Proline + NADP+ <=> (S)-1-Pyrroline-5-carboxylate + NADPH + H+ (R01251, EC 1.5.1.2). Catalysed by pyrroline-5-carboxylate reductase: proC (C7J89_02255), proC (C7J89_08350).
* 3-Phospho-D-glycerate <=> 3-Phosphonooxypyruvate. 3-Phospho-D-glycerate + NAD+ <=> 3-Phosphonooxypyruvate + NADH + H+ (R01513, EC 1.1.1.95). Catalysed by D-3-phosphoglycerate dehydrogenase / 2-oxoglutarate reductase: C7J89_07290.
* L-Arogenate => L-Phenylalanine. L-Arogenate <=> L-Phenylalanine + H2O + CO2 (R00691, EC 4.2.1.51). Catalysed by prephenate dehydratase: C7J89_05915.
* D-Ribose 5-phosphate => 5-Phospho-alpha-D-ribose 1-diphosphate. ATP + D-Ribose 5-phosphate <=> AMP + 5-Phospho-alpha-D-ribose 1-diphosphate (R01049, EC 2.7.6.1). Catalysed by ribose-phosphate pyrophosphokinase: C7J89_00150.
* Pyruvate => Oxaloacetate. ATP + Pyruvate + HCO3- <=> ADP + Orthophosphate + Oxaloacetate (R00344, EC 6.4.1.1). Catalysed by pyruvate carboxylase: C7J89_10155.
* 3-Methyl-2-oxobutanoic acid => alpha-Isopropylmalate. alpha-Isopropylmalate + CoA <=> Acetyl-CoA + 3-Methyl-2-oxobutanoic acid + H2O (R01213, EC 2.3.3.13). Catalysed by 2-isopropylmalate synthase: C7J89_05680.
* alpha-Isopropylmalate => (2R,3S)-3-Isopropylmalate. (2R,3S)-3-Isopropylmalate <=> alpha-Isopropylmalate (R10170, EC 4.2.1.33). Catalysed by 3-isopropylmalate/(R)-2-methylmalate dehydratase large subunit: leuC; 3-isopropylmalate/(R)-2-methylmalate dehydratase small subunit: leuD.
* (2R,3S)-3-Isopropylmalate => 4-Methyl-2-oxopentanoate. (2R,3S)-3-Isopropylmalate + NAD+ <=> 4-Methyl-2-oxopentanoate + CO2 + NADH + H+ (R10052, EC 1.1.1.85). Catalysed by 3-isopropylmalate dehydrogenase: leuB.
* L-Glutamate => L-Glutamine. ATP + L-Glutamate + Ammonia <=> ADP + Orthophosphate + L-Glutamine (R00253, EC 6.3.1.2). Catalysed by glutamine synthetase: C7J89_02820, glnA (C7J89_09240).
* L-Glutamine => L-Glutamate. 2 L-Glutamate + NADP+ <=> L-Glutamine + 2-Oxoglutarate + NADPH + H+ (R00114, EC 1.4.1.13). Catalysed by glutamate synthase (NADPH) large chain: C7J89_00320; glutamate synthase (NADPH) small chain: C7J89_00315.
* L-Threonine <=> Glycine. L-Threonine <=> Glycine + Acetaldehyde (R00751, EC 4.1.2.48). Catalysed by threonine aldolase: C7J89_11490.
* Glycine <=> L-Serine. 5,10-Methylenetetrahydrofolate + Glycine + H2O <=> Tetrahydrofolate + L-Serine (R00945, EC 2.1.2.1). Catalysed by glycine hydroxymethyltransferase: C7J89_05410.
* L-Serine => Pyruvate. L-Serine <=> Pyruvate + Ammonia (R00220, EC 4.3.1.17, 4.3.1.19). Catalysed by L-serine dehydratase: sdaAA (C7J89_09695), sdaAB (C7J89_09700); threonine dehydratase: C7J89_05660.
* (S)-1-Pyrroline-5-carboxylate => L-Proline. L-Proline + NAD+ <=> (S)-1-Pyrroline-5-carboxylate + NADH + H+ (R01248, EC 1.5.1.2). Catalysed by pyrroline-5-carboxylate reductase: proC.
* O-Phospho-L-serine => L-Cysteine. O-Phospho-L-serine + Hydrogen sulfide <=> L-Cysteine + Orthophosphate (R07274, EC 2.5.1.47). Catalysed by cysteine synthase: cysK.
* L-Histidinol => L-Histidine. L-Histidinol + 2 NAD+ + H2O <=> L-Histidine + 2 NADH + 2 H+ (R01158, EC 1.1.1.23). Catalysed by histidinol dehydrogenase: C7J89_03865.
* L-Leucine <=> 4-Methyl-2-oxopentanoate. L-Leucine + 2-Oxoglutarate <=> 4-Methyl-2-oxopentanoate + L-Glutamate (R01090, EC 2.6.1.42). Catalysed by branched-chain amino acid aminotransferase: C7J89_12670.

Name of this pathway: Biosynthesis of amino acids - Staphylococcus kloosii
KEGG pathway skl01230
Class: Pathway map

[Modules complete in this genome]
* Valine/isoleucine biosynthesis, pyruvate => valine / 2-oxobutanoate => isoleucine (M00019)
* Cysteine biosynthesis, serine => cysteine (M00021)
* Shikimate pathway, phosphoenolpyruvate + erythrose-4P => chorismate (M00022)
* Tryptophan biosynthesis, chorismate => tryptophan (M00023)
* Formaldehyde assimilation, ribulose monophosphate pathway (M00345)
* Citrate cycle, first carbon oxidation, oxaloacetate => 2-oxoglutarate (M00010)
* Glycolysis, core module involving three-carbon compounds (M00002)
* PRPP biosynthesis, ribose-5P => PRPP (M00005)
* Pentose phosphate pathway, non-oxidative phase, fructose-6P => ribose-5P (M00007)
* Methionine biosynthesis, aspartate => homoserine => methionine (M00017)
* Threonine biosynthesis, aspartate => homoserine => threonine (M00018)
* Isoleucine biosynthesis, threonine => 2-oxobutanoate => isoleucine (M00570)
* Pentose phosphate pathway, archaea, fructose-6P => ribose-5P (M00580)
* Leucine biosynthesis, 2-oxoisovalerate => 2-oxoisocaproate (M00432)
* Arginine biosynthesis, ornithine => arginine (M00844)
